Transport, extracellular in Bacillus cereus BAG2O 3 (part 1 of 2)
Subsystem of AGORA2 Bacillus cereus BAG2O 3, a genome-scale metabolic model of Bacillus cereus BAG2O 3, version 2.01. It holds 189 reactions and 253 genes.

reaction | equation | compartment | EC | gene rule | PMID
2-Hydroxyphenylacetate transport in via proton symport reversible | 2-Hydroxyphenylacetate [extracellular space] + H+ [extracellular space] <=> 2-Hydroxyphenylacetate [cytosol] + H+ [cytosol] | several | - | - | -
2-Oxobutanoate transport via proton symport, reversible | 2-Oxobutanoate [extracellular space] + H+ [extracellular space] <=> 2-Oxobutanoate [cytosol] + H+ [cytosol] | several | - | - | -
3-Hydroxyphenylacetate transport in via proton symport reversible | 3-Hydroxyphenylacetate [extracellular space] + H+ [extracellular space] <=> 3-Hydroxyphenylacetate [cytosol] + H+ [cytosol] | several | - | - | -
(3,4-dihydroxyphenyl)acetate transport in via proton symport reversible | (3,4-dihydroxyphenyl)acetate [extracellular space] + H+ [extracellular space] <=> (3,4-dihydroxyphenyl)acetate [cytosol] + H+ [cytosol] | several | - | - | -
5-aminosalicylic acid permease | 5-Aminosalicylic Acid (Mesalamine) [extracellular space] <=> 5-Aminosalicylic Acid (Mesalamine) [cytosol] | several | - | - | -
5-Fluorouracil transport via Faciliated Diffusion | 5-Fluorouracil [extracellular space] <=> 5-Fluorouracil [cytosol] | several | - | 1053178.3.1053.peg | -
Transport of 4-Aminobutyrate  via Proton Symport, Reversible | 4-Aminobutanoate [extracellular space] + H+ [extracellular space] <=> 4-Aminobutanoate [cytosol] + H+ [cytosol] | several | - | ICS_RS09470 | -
N-Acetyl-5-Aminosalicylic Acid permease | N-Acetyl-5-Aminosalicylic Acid [cytosol] <=> N-Acetyl-5-Aminosalicylic Acid [extracellular space] | several | - | - | -
Acetoacetate Transport via Proton Symport | Acetoacetate [extracellular space] + H+ [extracellular space] <=> Acetoacetate [cytosol] + H+ [cytosol] | several | - | ICS_RS11605 | -
Acetaldehyde Reversible Transport | Acetaldehyde [extracellular space] <=> Acetaldehyde [cytosol] | several | - | - | -
N-Acetyl-D-glucosamine transport via PEP:Pyr PTS | N-acetyl-D-glucosamine [extracellular space] + Phosphoenolpyruvate [cytosol] => N-acetyl-D-glucosamine 6-phosphate(2-) [cytosol] + Pyruvate [cytosol] | several | 2.7.1.69 | (ICS_RS25455 or ICS_RS07685) and unknown gene and ICS_RS07695 and (ICS_RS07685 or ICS_RS25455) | -
Transport of Pyruvate Reversible via Proton Symport | H+ [extracellular space] + Pyruvate [extracellular space] <=> H+ [cytosol] + Pyruvate [cytosol] | several | - | - | -
N-Acetylisoniazid permease | N-Acetylisoniazid [cytosol] <=> N-Acetylisoniazid [extracellular space] | several | - | - | -
R acetoin diffusion | (R)-Acetoin [extracellular space] <=> (R)-Acetoin [cytosol] | several | - | - | -
acetate transporter | Acetate [extracellular space] <=> Acetate [cytosol] | several | - | - | -
Adenosine Transport Cnt3 | Adenosine [extracellular space] + H+ [extracellular space] <=> Adenosine [cytosol] + H+ [cytosol] | several | - | - | -
Adenosylcobalamin transport via ABC system | Adenosylcobalamin [extracellular space] + ATP [cytosol] + H2O [cytosol] => Adenosylcobalamin [cytosol] + ADP [cytosol] + H+ [cytosol] + phosphate [cytosol] | several | - | 1053178.3.1208_54.peg | -
2-oxoglutarate reversible transport via symport | 2-Oxoglutarate [extracellular space] + H+ [extracellular space] <=> 2-Oxoglutarate [cytosol] + H+ [cytosol] | several | - | ICS_RS28750 | -
L-alanyl-L-aspartate transport via ABC system | L-alanyl-L-aspartate [extracellular space] + ATP [cytosol] + H2O [cytosol] => ADP [cytosol] + L-alanyl-L-aspartate [cytosol] + H+ [cytosol] + phosphate [cytosol] | several | - | (ICS_RS26515 or ICS_RS21975 or ICS_RS26720 or ICS_RS24565) or (ICS_RS21985 or ICS_RS22355 or ICS_RS26525 or ICS_RS16970 or ICS_RS23780 or ICS_RS26730 or ICS_RS24575 or ICS_RS16435) or (ICS_RS24560 or ICS_RS26725 or ICS_RS21980 or ICS_RS26520) or (ICS_RS26540 or ICS_RS24580 or ICS_RS23590 or ICS_RS26685 or ICS_RS18905 or ICS_RS19075 or ICS_RS10285 or ICS_RS21995 or ICS_RS26535 or ICS_RS13925 or ICS_RS18035 or ICS_RS26690 or ICS_RS14120 or ICS_RS10290 or ICS_RS28125 or ICS_RS26715 or ICS_RS10295) | -
L-alanyl-L-glutamine transport via ABC system | L-alanyl-L-glutamine [extracellular space] + ATP [cytosol] + H2O [cytosol] => ADP [cytosol] + L-alanyl-L-glutamine [cytosol] + H+ [cytosol] + phosphate [cytosol] | several | - | (ICS_RS21975 or ICS_RS26515 or ICS_RS24565 or ICS_RS26720) or (ICS_RS24575 or ICS_RS16435 or ICS_RS26730 or ICS_RS23780 or ICS_RS22355 or ICS_RS21985 or ICS_RS16970 or ICS_RS26525) or (ICS_RS21980 or ICS_RS26520 or ICS_RS24560 or ICS_RS26725) or (ICS_RS14120 or ICS_RS13925 or ICS_RS18035 or ICS_RS26690 or ICS_RS10290 or ICS_RS28125 or ICS_RS26715 or ICS_RS10295 or ICS_RS26540 or ICS_RS23590 or ICS_RS26685 or ICS_RS18905 or ICS_RS24580 or ICS_RS21995 or ICS_RS10285 or ICS_RS19075 or ICS_RS26535) | -
L-alanyl-L-glutamate transport via ABC system | L-alanyl-L-glutamate [extracellular space] + ATP [cytosol] + H2O [cytosol] => ADP [cytosol] + L-alanyl-L-glutamate [cytosol] + H+ [cytosol] + phosphate [cytosol] | several | - | (ICS_RS24565 or ICS_RS26720 or ICS_RS21975 or ICS_RS26515) or (ICS_RS23780 or ICS_RS24575 or ICS_RS16435 or ICS_RS26730 or ICS_RS26525 or ICS_RS21985 or ICS_RS16970 or ICS_RS22355) or (ICS_RS26520 or ICS_RS21980 or ICS_RS24560 or ICS_RS26725) or (ICS_RS26540 or ICS_RS24580 or ICS_RS26685 or ICS_RS23590 or ICS_RS18905 or ICS_RS19075 or ICS_RS21995 or ICS_RS10285 or ICS_RS26535 or ICS_RS18035 or ICS_RS13925 or ICS_RS26690 or ICS_RS14120 or ICS_RS10290 or ICS_RS28125 or ICS_RS26715 or ICS_RS10295) | -
L-alanylglycine transport via ABC system | L-alanylglycine [extracellular space] + ATP [cytosol] + H2O [cytosol] => ADP [cytosol] + L-alanylglycine [cytosol] + H+ [cytosol] + phosphate [cytosol] | several | - | (ICS_RS24565 or ICS_RS26720 or ICS_RS21975 or ICS_RS26515) or (ICS_RS16970 or ICS_RS21985 or ICS_RS22355 or ICS_RS26525 or ICS_RS23780 or ICS_RS26730 or ICS_RS24575 or ICS_RS16435) or (ICS_RS26725 or ICS_RS24560 or ICS_RS21980 or ICS_RS26520) or (ICS_RS26540 or ICS_RS24580 or ICS_RS18905 or ICS_RS26685 or ICS_RS23590 or ICS_RS19075 or ICS_RS21995 or ICS_RS10285 or ICS_RS26535 or ICS_RS26690 or ICS_RS18035 or ICS_RS13925 or ICS_RS14120 or ICS_RS28125 or ICS_RS26715 or ICS_RS10290 or ICS_RS10295) | -
L-alanyl-L-histidine transport via ABC system | L-alanyl-L-histidine [extracellular space] + ATP [cytosol] + H2O [cytosol] => ADP [cytosol] + L-alanyl-L-histidine [cytosol] + H+ [cytosol] + phosphate [cytosol] | several | - | (ICS_RS26515 or ICS_RS21975 or ICS_RS26720 or ICS_RS24565) or (ICS_RS21985 or ICS_RS26525 or ICS_RS16970 or ICS_RS22355 or ICS_RS23780 or ICS_RS26730 or ICS_RS16435 or ICS_RS24575) or (ICS_RS21980 or ICS_RS26520 or ICS_RS26725 or ICS_RS24560) or (ICS_RS14120 or ICS_RS26690 or ICS_RS18035 or ICS_RS13925 or ICS_RS10290 or ICS_RS28125 or ICS_RS26715 or ICS_RS10295 or ICS_RS26540 or ICS_RS18905 or ICS_RS26685 or ICS_RS23590 or ICS_RS24580 or ICS_RS10285 or ICS_RS21995 or ICS_RS19075 or ICS_RS26535) | -
L-alanyl-L-leucine transport via ABC system | L-alanyl-L-leucine [extracellular space] + ATP [cytosol] + H2O [cytosol] => ADP [cytosol] + L-alanyl-L-leucine [cytosol] + H+ [cytosol] + phosphate [cytosol] | several | - | (ICS_RS21975 or ICS_RS26515 or ICS_RS24565 or ICS_RS26720) or (ICS_RS23780 or ICS_RS16435 or ICS_RS24575 or ICS_RS26730 or ICS_RS21985 or ICS_RS26525 or ICS_RS22355 or ICS_RS16970) or (ICS_RS26520 or ICS_RS21980 or ICS_RS24560 or ICS_RS26725) or (ICS_RS24580 or ICS_RS18905 or ICS_RS26685 or ICS_RS23590 or ICS_RS26540 or ICS_RS26535 or ICS_RS19075 or ICS_RS10285 or ICS_RS21995 or ICS_RS26690 or ICS_RS18035 or ICS_RS13925 or ICS_RS14120 or ICS_RS10295 or ICS_RS28125 or ICS_RS10290 or ICS_RS26715) | -
Transport of Alanine via Pat4 | L-alanine [extracellular space] <=> L-alanine [cytosol] | several | - | 1053178.3.4968.peg | -
L-alanyl-L-threonine transport via ABC system | L-alanyl-L-threonine [extracellular space] + ATP [cytosol] + H2O [cytosol] => ADP [cytosol] + L-alanyl-L-threonine [cytosol] + H+ [cytosol] + phosphate [cytosol] | several | - | (ICS_RS26515 or ICS_RS21975 or ICS_RS26720 or ICS_RS24565) or (ICS_RS24575 or ICS_RS16435 or ICS_RS26730 or ICS_RS23780 or ICS_RS26525 or ICS_RS21985 or ICS_RS16970 or ICS_RS22355) or (ICS_RS26520 or ICS_RS21980 or ICS_RS24560 or ICS_RS26725) or (ICS_RS10295 or ICS_RS26715 or ICS_RS28125 or ICS_RS10290 or ICS_RS26690 or ICS_RS18035 or ICS_RS13925 or ICS_RS14120 or ICS_RS26535 or ICS_RS19075 or ICS_RS21995 or ICS_RS10285 or ICS_RS24580 or ICS_RS18905 or ICS_RS23590 or ICS_RS26685 or ICS_RS26540) | -
Alanine-Sodium Symporter | L-alanine [extracellular space] + Sodium [extracellular space] => L-alanine [cytosol] + Sodium [cytosol] | several | - | ICS_RS02340 or ICS_RS02410 or ICS_RS02345 or ICS_RS14220 or ICS_RS24680 | -
arbutin transport via PEP:Pyr PTS | Arbutin [extracellular space] + Phosphoenolpyruvate [cytosol] => Arbutin 6-phosphate [cytosol] + Pyruvate [cytosol] | several | - | ICS_RS23025 and ICS_RS07695 and ICS_RS23025 and unknown gene and ICS_RS23025 | -
L-arginine transport via ABC system | L-arginine [extracellular space] + ATP [cytosol] + H2O [cytosol] => ADP [cytosol] + L-arginine [cytosol] + H+ [cytosol] + phosphate [cytosol] | several | 3.6.3.21 | 1053178.3.1437_29.peg or 1053178.3.1438_28.peg or 1053178.3.1439_27.peg | -
Y+Lat2 Utilized Transport | L-arginine [extracellular space] + Ornithine [cytosol] <=> L-arginine [cytosol] + Ornithine [extracellular space] | several | - | 1053178.3.3439.peg or 1053178.3.4822.peg | -
L arginine transport in via proton symport | L-arginine [extracellular space] + H+ [extracellular space] => L-arginine [cytosol] + H+ [cytosol] | several | - | ICS_RS24650 or ICS_RS24335 or ICS_RS25485 | -
arsenobetaine transport in via ABC system | Arsenobetaine [extracellular space] + ATP [cytosol] + H2O [cytosol] => ADP [cytosol] + Arsenobetaine [cytosol] + H+ [cytosol] + phosphate [cytosol] | several | - | (ICS_RS14430 or ICS_RS16920) and (ICS_RS16915 or ICS_RS14425) and (ICS_RS14435 or ICS_RS16915) | -
arsenobetaine transport in via proton symport | Arsenobetaine [extracellular space] + H+ [extracellular space] <=> Arsenobetaine [cytosol] + H+ [cytosol] | several | - | ICS_RS01635 or ICS_RS25085 | -
L-asparagine reversible transport via proton symport | L-asparagine [extracellular space] + H+ [extracellular space] <=> L-asparagine [cytosol] + H+ [cytosol] | several | - | - | -
arsenite transport via diffusion | arsenite [extracellular space] <=> arsenite [cytosol] | several | - | (WP_016086947.1 or WP_016085545.1 or WP_016085748.1) or (ICS_RS01700 or ICS_RS10865 or ICS_RS03090) | -
Arsenate transport via permease | arsenate [extracellular space] <=> arsenate [cytosol] | several | - | (WP_016085545.1 or WP_016085748.1 or WP_016086947.1) or (ICS_RS03090 or ICS_RS10865 or ICS_RS01700) | -
L-aspartate reversible transport via proton symport | L-aspartate [extracellular space] + H+ [extracellular space] <=> L-aspartate [cytosol] + H+ [cytosol] | several | - | ICS_RS20765 or ICS_RS19210 | -
Transport of (R)-3-hydroxybutanoate [extraorganism-cytosol](passive) | (R)-3-hydroxybutyrate [extracellular space] <=> (R)-3-hydroxybutyrate [cytosol] | several | - | WP_016088081.1 or ICS_RS13515 or WP_016087410.1 or ICS_RS17190 | -
R R butanediol transport inout via diffusion reversible | R R 2 3 Butanediol [cytosol] <=> R R 2 3 Butanediol [extracellular space] | several | - | - | -
Biotin transport via ABC system | ATP [cytosol] + Biotin [extracellular space] + H2O [cytosol] => ADP [cytosol] + Biotin [cytosol] + H+ [cytosol] + phosphate [cytosol] | several | - | 1053178.3.2027_16.peg or 1053178.3.617_16.peg | -
Butyrate Transport via Proton Symport, Reversible | Butyrate [extracellular space] + H+ [extracellular space] <=> Butyrate [cytosol] + H+ [cytosol] | several | - | ICS_RS11605 | -
Benzamide transport via proton symport | Benzamide [extracellular space] + H+ [extracellular space] <=> Benzamide [cytosol] + H+ [cytosol] | several | - | - | -
beta-glucuronidase reaction product export Benzoate | benzoate [cytosol] => benzoate [extracellular space] | several | - | - | -
Calcium transport via proton antiport, irreversible | calcium(2+) [extracellular space] + H+ [cytosol] => calcium(2+) [cytosol] + H+ [extracellular space] | several | - | WP_016089449.1 or ICS_RS25545 | -
cadmium transport out via ABC system | ATP [cytosol] + Cadmium [cytosol] + H2O [cytosol] => ADP [cytosol] + Cadmium [extracellular space] + H+ [cytosol] + phosphate [cytosol] | several | 3.6.3.3, 3.6.3.46 | ICS_RS25590 or ICS_RS09435 | -
cadmium transport out via antiport, reversible | Cadmium [cytosol] + H+ [extracellular space] + potassium [extracellular space] <=> Cadmium [extracellular space] + H+ [cytosol] + potassium [cytosol] | several | - | ICS_RS19390 | -
potassium transport via uniport reversible (facilitated diffusion) | potassium [extracellular space] <=> potassium [cytosol] | several | - | - | -
potassium proton antiporter irreversible | H+ [extracellular space] + potassium [cytosol] => H+ [cytosol] + potassium [extracellular space] | several | - | ICS_RS21335 or (ICS_RS21380 or ICS_RS05525) or ICS_RS08070 | -
H+/K+ Gastric/Non-Gastric P-ATPase And ABC ATPase | ATP [cytosol] + H2O [cytosol] + potassium [extracellular space] => ADP [cytosol] + H+ [extracellular space] + potassium [cytosol] + phosphate [cytosol] | several | 3.6.3.10, 3.6.3.12 | ICS_RS24045 or ICS_RS24050 or (ICS_RS05545 or ICS_RS24040) | -
Zinc transport out via antiport | H+ [extracellular space] + potassium [extracellular space] + Zinc [cytosol] <=> H+ [cytosol] + potassium [cytosol] + Zinc [extracellular space] | several | - | ICS_RS19390 | -
zinc transport via ABC system | ATP [cytosol] + H2O [cytosol] + Zinc [extracellular space] => ADP [cytosol] + H+ [cytosol] + phosphate [cytosol] + Zinc [cytosol] | several | 3.6.3.5 | ICS_RS06455 and ICS_RS06450 and ICS_RS18060 | -
cellobiose transport via PEPPyr PTS | cellobiose [extracellular space] + Phosphoenolpyruvate [cytosol] => 6-Phospho-beta-D-glucosyl-(1,4)-D-glucose [cytosol] + Pyruvate [cytosol] | several | - | ((ICS_RS23835 or ICS_RS01760 or ICS_RS01785) and (ICS_RS01780 or ICS_RS01755 or ICS_RS23825)) or (ICS_RS01750 or ICS_RS01775 or ICS_RS23830) | -
L-cysteinylglycine transport via ABC system | ATP [cytosol] + L-cysteinylglycine [extracellular space] + H2O [cytosol] => ADP [cytosol] + L-cysteinylglycine [cytosol] + H+ [cytosol] + phosphate [cytosol] | several | - | (ICS_RS24565 or ICS_RS26720 or ICS_RS21975 or ICS_RS26515) or (ICS_RS26730 or ICS_RS24575 or ICS_RS16435 or ICS_RS23780 or ICS_RS21985 or ICS_RS16970 or ICS_RS22355 or ICS_RS26525) or (ICS_RS21980 or ICS_RS26520 or ICS_RS24560 or ICS_RS26725) or (ICS_RS10285 or ICS_RS21995 or ICS_RS19075 or ICS_RS26535 or ICS_RS26540 or ICS_RS23590 or ICS_RS26685 or ICS_RS18905 or ICS_RS24580 or ICS_RS10290 or ICS_RS28125 or ICS_RS26715 or ICS_RS10295 or ICS_RS14120 or ICS_RS13925 or ICS_RS18035 or ICS_RS26690) | -
choline transport via proton symport, reversible | Choline [extracellular space] + H+ [extracellular space] <=> Choline [cytosol] + H+ [cytosol] | several | - | ICS_RS00645 | -
citrate transport in via proton symport | Citrate [extracellular space] + H+ [extracellular space] => Citrate [cytosol] + H+ [cytosol] | several | - | - | -
CO2 Transporter via Diffusion | CO2 [extracellular space] <=> CO2 [cytosol] | several | - | - | -
cobalt transport in/out via permease (no H+) | Co2+ [cytosol] <=> Co2+ [extracellular space] | several | - | ICS_RS07510 or ICS_RS17990 or WP_016086427.1 | -
Crotono-betaine ABC transport | ATP [cytosol] + crotonobetaine [extracellular space] + H2O [cytosol] => ADP [cytosol] + crotonobetaine [cytosol] + H+ [cytosol] + phosphate [cytosol] | several | - | (ICS_RS16915 or ICS_RS14435) and (ICS_RS16915 or ICS_RS14425) and (ICS_RS14430 or ICS_RS16920) | -
L-cysteine reversible transport via proton symport | L-cysteine [extracellular space] + H+ [extracellular space] <=> L-cysteine [cytosol] + H+ [cytosol] | several | - | - | -
D-Alanine Transport via Proton Symport | D-alanine [extracellular space] + H+ [extracellular space] <=> D-alanine [cytosol] + H+ [cytosol] | several | - | ICS_RS24390 or (unknown gene and ICS_RS24390) | -
Dextrin uptake via ABC transporter | ATP [cytosol] + Dextrin [extracellular space] + H2O [cytosol] => ADP [cytosol] + Dextrin [cytosol] + H+ [cytosol] + phosphate [cytosol] | several | - | - | -
Gemcitabine (2,2-difluorodeoxycytidine) Purine nucleoside ABC transporter | ATP [cytosol] + Gemcitabine [extracellular space] + H2O [cytosol] => ADP [cytosol] + Gemcitabine [cytosol] + H+ [cytosol] + phosphate [cytosol] | several | - | - | -
2,2-Difluorodeoxyuridine export | 2,2-Difluorodeoxyuridine [cytosol] => 2,2-Difluorodeoxyuridine [extracellular space] | several | - | - | -
Deoxyribose transport via ABC system | ATP [cytosol] + 2-deoxy-D-ribose [extracellular space] + H2O [cytosol] => ADP [cytosol] + 2-deoxy-D-ribose [cytosol] + H+ [cytosol] + phosphate [cytosol] | several | - | ICS_RS24530 and ICS_RS24520 and ICS_RS24515 and ICS_RS24525 | -
d_Serine transport via proton symport | H+ [extracellular space] + D-serine [extracellular space] <=> H+ [cytosol] + D-serine [cytosol] | several | - | ICS_RS24390 | -
D-Lactate Transport via Proton Symport | H+ [extracellular space] + D-lactate [extracellular space] <=> H+ [cytosol] + D-lactate [cytosol] | several | - | - | -
ethanol reversible transport via proton symport | Ethanol [extracellular space] + H+ [extracellular space] <=> Ethanol [cytosol] + H+ [cytosol] | several | - | - | -
5-fluorocytosine transport via Faciliated Diffusion | 5-Fluorocytosine [extracellular space] <=> 5-Fluorocytosine [cytosol] | several | - | 1053178.3.1053.peg | -
iron (II) transport via ABC system | ATP [cytosol] + Fe2+ [extracellular space] + H2O [cytosol] => ADP [cytosol] + Fe2+ [cytosol] + H+ [cytosol] + phosphate [cytosol] | several | - | WP_016085816.1 or ICS_RS24290 or ICS_RS03610 or ICS_RS24295 | -
iron (III) transport via ABC system | ATP [cytosol] + Fe3+ [extracellular space] + H2O [cytosol] => ADP [cytosol] + Fe3+ [cytosol] + H+ [cytosol] + phosphate [cytosol] | several | 3.6.3.30 | - | -
Ferrichrome transport via ABC module | ATP [cytosol] + Ferrichrome [extracellular space] + H2O [cytosol] => ADP [cytosol] + Ferrichrome [cytosol] + H+ [cytosol] + phosphate [cytosol] | several | - | (ICS_RS10845 or ICS_RS00950 or ICS_RS25905) and unknown genes | -
iron (III) dicitrate transport via ABC system | ATP [cytosol] + 2 Citrate [extracellular space] + Fe3+ [extracellular space] + H2O [cytosol] => ADP [cytosol] + 2 Citrate [cytosol] + Fe3+ [cytosol] + H+ [cytosol] + phosphate [cytosol] | several | - | ICS_RS10850 or ICS_RS17025 | -
Folate Transport by ABCa11 | ATP [cytosol] + Folate [cytosol] + H2O [cytosol] => ADP [cytosol] + Folate [extracellular space] + H+ [cytosol] + phosphate [cytosol] | several | - | 1053178.3.5454_26.peg or 1053178.3.5455_27.peg or 1053178.3.5456_27.peg | -
formate transport in via proton symport | Formate [extracellular space] + H+ [extracellular space] <=> Formate [cytosol] + H+ [cytosol] | several | - | ICS_RS09450 or ICS_RS10385 | -
D-fructose transport via PEP:Pyr PTS | D-Fructose [extracellular space] + Phosphoenolpyruvate [cytosol] => D-Fructose 1-phosphate [cytosol] + Pyruvate [cytosol] | several | - | ICS_RS09505 and ICS_RS09505 and ICS_RS07695 and ICS_RS09505 and unknown gene | -
Transport of D-Fructose via Uniport | D-Fructose [extracellular space] <=> D-Fructose [cytosol] | several | - | - | -
Galactitol transport via PEP:Pyr PTS | galactitol [extracellular space] + Phosphoenolpyruvate [cytosol] => Galactitol 1-phosphate [cytosol] + Pyruvate [cytosol] | several | - | unknown gene and ICS_RS07695 and unknown genes | -
D-glucosamine transport via PEP:Pyr PTS | D-Glucosamine [extracellular space] + Phosphoenolpyruvate [cytosol] => D-Glucosamine 6-phosphate [cytosol] + Pyruvate [cytosol] | several | - | unknown gene and ICS_RS07695 | -
gbbtn[c] ABC transport | ATP [cytosol] + gamma-butyrobetaine [extracellular space] + H2O [cytosol] => ADP [cytosol] + gamma-butyrobetaine [cytosol] + H+ [cytosol] + phosphate [cytosol] | several | - | (ICS_RS16915 or ICS_RS14435) and (ICS_RS14425 or ICS_RS16915) and (ICS_RS16920 or ICS_RS14430) | -
Glycoaldehydye reversible transport | glycolaldehyde [extracellular space] <=> glycolaldehyde [cytosol] | several | - | - | -
D-gluconate transport via proton symport, reversible | D-gluconate [extracellular space] + H+ [extracellular space] <=> D-gluconate [cytosol] + H+ [cytosol] | several | - | ICS_RS16955 | -
D-glucose transport via ABC system | ATP [cytosol] + D-glucose [extracellular space] + H2O [cytosol] => ADP [cytosol] + D-glucose [cytosol] + H+ [cytosol] + phosphate [cytosol] | several | 3.6.3.17 | - | -
D-glucose transport via PEP:Pyr PTS | D-glucose [extracellular space] + Phosphoenolpyruvate [cytosol] => D-Glucose 6-phosphate [cytosol] + Pyruvate [cytosol] | several | - | (unknown gene and ICS_RS01250 and unknown genes and ICS_RS07695 and unknown gene and ICS_RS01250 and unknown gene) or (ICS_RS25790 and ICS_RS25790) | -
D-glucose transport in via proton symport | D-glucose [extracellular space] + H+ [extracellular space] => D-glucose [cytosol] + H+ [cytosol] | several | - | ICS_RS29100 | -
L-glutamate transport via proton symport, reversible | L-glutamate [extracellular space] + H+ [extracellular space] <=> L-glutamate [cytosol] + H+ [cytosol] | several | - | ICS_RS20975 or (ICS_RS20765 or ICS_RS19210) | -
Glycyl-L-asparagine transport via ABC system | ATP [cytosol] + Glycyl-L-asparagine [extracellular space] + H2O [cytosol] => ADP [cytosol] + Glycyl-L-asparagine [cytosol] + H+ [cytosol] + phosphate [cytosol] | several | - | (ICS_RS24565 or ICS_RS26720 or ICS_RS21975 or ICS_RS26515) or (ICS_RS26525 or ICS_RS21985 or ICS_RS22355 or ICS_RS16970 or ICS_RS16435 or ICS_RS24575 or ICS_RS26730 or ICS_RS23780) or (ICS_RS26725 or ICS_RS24560 or ICS_RS21980 or ICS_RS26520) or (ICS_RS24580 or ICS_RS26685 or ICS_RS23590 or ICS_RS18905 or ICS_RS26540 or ICS_RS26535 or ICS_RS19075 or ICS_RS10285 or ICS_RS21995 or ICS_RS18035 or ICS_RS13925 or ICS_RS26690 or ICS_RS14120 or ICS_RS10295 or ICS_RS28125 or ICS_RS10290 or ICS_RS26715) | -
Glycyl-L-aspartate transport via ABC system | ATP [cytosol] + Glycyl-L-aspartate [extracellular space] + H2O [cytosol] => ADP [cytosol] + Glycyl-L-aspartate [cytosol] + H+ [cytosol] + phosphate [cytosol] | several | - | (ICS_RS26720 or ICS_RS24565 or ICS_RS26515 or ICS_RS21975) or (ICS_RS23780 or ICS_RS26730 or ICS_RS16435 or ICS_RS24575 or ICS_RS16970 or ICS_RS21985 or ICS_RS22355 or ICS_RS26525) or (ICS_RS26520 or ICS_RS21980 or ICS_RS24560 or ICS_RS26725) or (ICS_RS21995 or ICS_RS10285 or ICS_RS19075 or ICS_RS26535 or ICS_RS26540 or ICS_RS26685 or ICS_RS23590 or ICS_RS18905 or ICS_RS24580 or ICS_RS10290 or ICS_RS28125 or ICS_RS26715 or ICS_RS10295 or ICS_RS14120 or ICS_RS13925 or ICS_RS18035 or ICS_RS26690) | -
Glycine betaine transport via ABC system | ATP [cytosol] + glycine betaine [extracellular space] + H2O [cytosol] => ADP [cytosol] + glycine betaine [cytosol] + H+ [cytosol] + phosphate [cytosol] | several | - | ((ICS_RS16915 or ICS_RS14425) and (ICS_RS14430 or ICS_RS16920) and (ICS_RS16915 or ICS_RS14435)) or (ICS_RS16920 or ICS_RS14430) | -
Glycine betaine transport via proton symport, reversible | glycine betaine [extracellular space] + H+ [extracellular space] <=> glycine betaine [cytosol] + H+ [cytosol] | several | - | ICS_RS01635 or ICS_RS25085 | -
glycerol-3-phosphate transport in via proton symport irreversible | Glycerol 3-phosphate [extracellular space] + H+ [extracellular space] => Glycerol 3-phosphate [cytosol] + H+ [cytosol] | several | - | ICS_RS24555 or WP_016089297.1 or WP_016085519.1 | -
Gly-Cys ABC transporter | ATP [cytosol] + Gly-Cys [extracellular space] + H2O [cytosol] => ADP [cytosol] + Gly-Cys [cytosol] + H+ [cytosol] + phosphate [cytosol] | several | - | (ICS_RS21975 or ICS_RS26515 or ICS_RS24565 or ICS_RS26720) or (ICS_RS16435 or ICS_RS24575 or ICS_RS26730 or ICS_RS23780 or ICS_RS21985 or ICS_RS16970 or ICS_RS22355 or ICS_RS26525) or (ICS_RS24560 or ICS_RS26725 or ICS_RS21980 or ICS_RS26520) or (ICS_RS21995 or ICS_RS10285 or ICS_RS19075 or ICS_RS26535 or ICS_RS26540 or ICS_RS18905 or ICS_RS26685 or ICS_RS23590 or ICS_RS24580 or ICS_RS10290 or ICS_RS28125 or ICS_RS26715 or ICS_RS10295 or ICS_RS14120 or ICS_RS26690 or ICS_RS13925 or ICS_RS18035) | -
Glycerol Transport via Channel | Glycerol [cytosol] <=> Glycerol [extracellular space] | several | - | WP_016089018.1 or ICS_RS22685 | -
Glycyl-L-glutamine transport via ABC system | ATP [cytosol] + Glycyl-L-glutamine [extracellular space] + H2O [cytosol] => ADP [cytosol] + Glycyl-L-glutamine [cytosol] + H+ [cytosol] + phosphate [cytosol] | several | - | (ICS_RS24565 or ICS_RS26720 or ICS_RS21975 or ICS_RS26515) or (ICS_RS23780 or ICS_RS24575 or ICS_RS16435 or ICS_RS26730 or ICS_RS21985 or ICS_RS16970 or ICS_RS22355 or ICS_RS26525) or (ICS_RS24560 or ICS_RS26725 or ICS_RS26520 or ICS_RS21980) or (ICS_RS10290 or ICS_RS28125 or ICS_RS26715 or ICS_RS10295 or ICS_RS14120 or ICS_RS26690 or ICS_RS13925 or ICS_RS18035 or ICS_RS21995 or ICS_RS10285 or ICS_RS19075 or ICS_RS26535 or ICS_RS26540 or ICS_RS18905 or ICS_RS26685 or ICS_RS23590 or ICS_RS24580) | -